AGORA 1.03 Anaerostipes caccae DSM 14662: genome-scale metabolic model of Anaerostipes caccae DSM 14662
AGORA reconstructs the metabolism of human gut microbes semi-automatically (Magnusdottir et al. 2017, PMID 27893703).

The model has 1169 reactions, 1060 metabolites and 975 genes. Metabolites by compartment: cytosol 943, extracellular space 117.

Subsystems (reactions, genes):
- Glycerophospholipid metabolism: 153, 29
- Exchange/demand reaction: 127, 115
- Transport, extracellular: 123, 212
- Fatty acid synthesis: 110, 16
- Nucleotide interconversion: 62, 40
- Glycolysis/gluconeogenesis: 35, 47
- Cell wall biosynthesis: 34, 23
- Vitamin B12 metabolism: 31, 16
- Folate metabolism: 28, 15
- Valine, leucine, and isoleucine metabolism: 25, 25
- NAD metabolism: 20, 12
- Pyruvate metabolism: 18, 48
- Peptide metabolism: 18, 3
- Pyrimidine catabolism: 17, 10
- Pentose phosphate pathway: 16, 57
- Butanoate metabolism: 15, 18
- Arginine and proline metabolism: 15, 21
- Glycine, serine, alanine, and threonine metabolism: 15, 24
- Pyrimidine synthesis: 15, 17
- Purine catabolism: 14, 13
- Methionine and cysteine metabolism: 13, 14
- Terpenoid backbone biosynthesis: 13, 8
- Glyoxylate and dicarboxylate metabolism: 13, 9
- Histidine metabolism: 12, 10
- Purine synthesis: 11, 11
- Vitamin B2 metabolism: 11, 10
- Phenylalanine metabolism: 11, 15
- Tryptophan metabolism: 10, 11
- Aminosugar metabolism: 10, 13
- CoA synthesis: 10, 10
- Starch and sucrose metabolism: 10, 5
- Lysine metabolism: 9, 10
- Vitamin B6 metabolism: 9, 7
- Plant polysaccharide degradation: 9, 2
- Fatty acid oxidation: 8, 4
- Thiamine metabolism: 8, 14
- Alanine and aspartate metabolism: 8, 13
- Fructose and mannose metabolism: 8, 36
- Galactose metabolism: 8, 16
- Inositol phosphate metabolism: 7, 12
- Glutamate metabolism: 6, 10
- Urea cycle: 6, 6
- Citric acid cycle: 6, 8
- Heme synthesis: 5, 6
- Pentose and glucuronate interconversions: 4, 11
- beta-Alanine metabolism: 3, 2
- Biotin metabolism: 3, 4
- Cholesterol metabolism: 3, 2
- Nucleotide salvage pathway: 3, 2
- Ubiquinone and other terpenoid-quinone biosynthesis: 3, 5
- Propanoate metabolism: 3, 7
- Tyrosine metabolism: 3, 2
- Unassigned: 3, 3
- Methane metabolism: 2, 7
- Reactions with no subsystem: 2, 16
- Nucleotide sugar metabolism: 2, 2
- tRNA Charging: 2, 2
- Biosynthesis of siderophore group nonribosomal peptides: 2, 2
- Naphthalene degradation: 2, 4
- ROS detoxification: 2, 4
- Tropane, piperidine and pyridine alkaloid biosynthesis: 1, 0
- Phosphonate and phosphinate metabolism: 1, 1
- Glutathione metabolism: 1, 3
- Nitrogen metabolism: 1, 0
- Benzoate degradation: 1, 2
- Tetrahydrobiopterin metabolism: 1, 1
- Miscellaneous: 1, 1
- Squalene and cholesterol synthesis: 1, 1
- Aminophosphonate metabolism: 1, 1
- Oxidative phosphorylation: 1, 1
- Lipoate metabolism: 1, 1
- Others: 1, 0
- Selenoamino acid metabolism: 1, 1
- Lipopolysaccharide biosynthesis: 1, 1
- Sulfur metabolism: 1, 1

Biomass reaction biomass525: 0.0078094 acyl carrier protein + 0.092476 Peptidoglycan polymer (n subunits) + 0.50006 L-alanine + 0.0078094 S-Adenosyl-L-methionine + 0.28827 L-argininium(1+) + 0.23468 L-asparagine + 0.23468 L-aspartate(1-) + 40.1701 ATP + 0.0078094 calcium(2+) + 0.0078094 Chloride + 0.0078094 Coenzyme A + 0.0078094 Co2+ + 0.12988 CTP + 0.0078094 Cu2+ + 0.08898 L-cysteine + 0.011747 dATP + 0.011747 dCTP + 0.011747 dGTP + DNA replication + 0.011747 dTTP + 0.0078094 Flavin adenine dinucleotide oxidized + 0.0078094 Fe2+ + 0.0078094 Fe3+ + 0.25601 L-glutamine + 0.25601 L-glutamate(1-) + 0.5958 Glycine + 0.2091 GTP + 34.7965 Water + 0.092623 L-histidine + 0.28255 L-isoleucine + 0.0078094 potassium + 0.43866 L-leucine + 0.33355 L-lysinium(1+) + 0.14934 L-methionine + 0.0078094 magnesium + 0.0078094 Mn2+ + 0.0078094 Nicotinamide adenine dinucleotide + 0.0078094 Nicotinamide adenine dinucleotide phosphate + 0.18056 L-phenylalanine + 0.21543 L-proline + Protein biosynthesis + 0.0078094 Pyridoxal 5-phosphate + 0.0078094 Riboflavin + RNA transcription + 0.2097 L-serine + 0.0078094 sulfate + 0.24665 L-threonine + 0.055157 L-tryptophan + 0.13425 L-tyrosine + 0.092476 Undecaprenyl diphosphate + 0.14027 UTP + 0.4116 L-valine + 0.0078094 Zinc => 0.092476 Peptidoglycan polymer (n-1 subunits) + 40 ADP + 0.0078094 apoprotein + Produced biomass + 40 proton + 39.9922 hydrogenphosphate + 0.6024 Diphosphate